Result_M_acetivorans_iMB745 (ankueken/SCC): Glutamate metabolism
Organism: Methanosarcina acetivorans C2A
5 reactions and 11 genes.
The model file names no subsystems; reactions are grouped by the subsystem or pathway that their identifiers have in BiGG, VMH, KEGG or MetaCyc, so a group may be only a fragment of its pathway.

1. Glutamate dehydrogenase  NAD, EC 1.4.1.2, 1.4.1.3, 1.4.1.4
   2-Oxoglutarate + H+ + NADH + Ammonium -> glu-L + H2O + NAD+  (cytosol)
   Genes: MA_RS16565

2. Glutamine synthetase, EC 6.3.1.2
   ATP + glu-L + Ammonium -> ADP + gln-L + H+ + Phosphate  (cytosol)
   Genes: glnA

3. Glutamyl-tRNA(Gln) amidotransferase, EC 6.3.5.7
   ATP + gln-L + glutrna(gln) + H2O -> ADP + L-Glutaminyl-tRNA(Gln) + glu-L + H+ + Phosphate  (cytosol)
   Genes: gatD and gatE and gatC and gatA and gatB

4. Glutamate Decarboxylase, EC 4.1.1.15
   glu-L + H+ -> 4-Aminobutanoate + CO2  (cytosol)
   Genes: gad

5. GLUS F420
   2-Oxoglutarate + f420-2h2 + gln-L -> f420-2 + 2 glu-L + H+  (cytosol)
   Genes: gltA or glnA or MA_RS22025 or MA_RS22030